Degradation of aromatic compounds - Thermochaetoides thermophila
KEGG pathway cthr01220
Organism: Thermochaetoides thermophila (Eukaryotes > Fungi > Ascomycetes > Sordariomycetes)
Projected from a reference pathway through KEGG orthologs, so not all of it need apply to this organism.
Class: Pathway map

Microorganisms are known to be capable of degrading diverse chemical substances including man-made chemicals in the environment that are mostly aromatic compounds. This diagram illustrates combination patterns of reaction modules for biodegradation of aromatic compounds, consisting of three main types of ring dihydroxylation modules, followed by meta- or ortho-cleavage modules, together with an optional preprocessing module for converting methyl group to carboxyl group on the aromatic ring.

Reactions
* epsilon-Caprolactone => 6-Hydroxyhexanoic acid. epsilon-Caprolactone + H2O <=> 6-Hydroxyhexanoic acid (R03751, EC 3.1.1.17). Catalysed by gluconolactonase: CTHT_0011110.
* 6-Hydroxyhexanoic acid => Adipate semialdehyde. 6-Hydroxyhexanoic acid + NADP+ <=> Adipate semialdehyde + NADPH + H+ (R05231, EC 1.1.1.2). Catalysed by alcohol dehydrogenase (NADP+): CTHT_0000590, CTHT_0021230.
* 1-Hydroxymethylnaphthalene => 1-Naphthaldehyde. 1-Hydroxymethylnaphthalene + NAD+ <=> 1-Naphthaldehyde + NADH + H+ (R06917, EC 1.1.1.1). Catalysed by S-(hydroxymethyl)glutathione dehydrogenase / alcohol dehydrogenase: CTHT_0052630; alcohol dehydrogenase, propanol-preferring: CTHT_0004620.
* (2-Naphthyl)methanol => 2-Naphthaldehyde. (2-Naphthyl)methanol + NAD+ <=> 2-Naphthaldehyde + NADH + H+ (R06927, EC 1.1.1.1). Catalysed by S-(hydroxymethyl)glutathione dehydrogenase / alcohol dehydrogenase: CTHT_0052630; alcohol dehydrogenase, propanol-preferring: CTHT_0004620.
